Membrane Lipid Metabolism in an organism or community that the file does not name
Subsystem of model_PCC7942_3HPP_SER_DEL_SOLARIS (yazid-hoblos/SOLARIS), a genome-scale metabolic model of an organism or community that the file does not name. It holds 5 reactions and 7 genes.
The model file names no subsystems; reactions are grouped by the subsystem or pathway that their identifiers have in BiGG, VMH, KEGG or MetaCyc, so a group may be only a fragment of its pathway.

1. Acetyl-CoA carboxylase (ACCOAC), EC 6.4.1.2
   Acetyl-CoA + ATP + Bicarbonate → ADP + H+ + Malonyl CoA + Phosphate  (cytosol)
   Genes: SYNPCC7942_RS07060 and SYNPCC7942_RS08145 and SYNPCC7942_RS09925 and SYNPCC7942_RS13030
   Rhea 11308, 11311; KEGG R00742; MetaNetX MNXR95219

2. Malonyl-CoA-ACP transacylase (MCOATA), EC 2.3.1.85, 2.3.1.86, 2.3.1.0, 2.3.1.39, 2.3.1.-
   Acyl carrier protein + Malonyl CoA → Coenzyme A + Malonyl-[acyl-carrier protein]  (cytosol)
   Genes: SYNPCC7942_RS07450
   KEGG R01626; MetaNetX MNXR101421

3. Beta-ketoacyl-ACP synthase (KAS14), EC 2.3.1.180, 2.3.1.85, 2.3.1.86, 2.3.1.179, 2.3.1.-, 2.3.1.41
   Acetyl-ACP + H+ + Malonyl-[acyl-carrier protein] → Acyl carrier protein + Acetoacetyl-ACP + CO2  (cytosol)
   Genes: SYNPCC7942_RS02730
   KEGG R04355; MetaNetX MNXR100912

4. Acetyl-CoA ACP transacylase (ACOATA), EC 2.3.1.180, 2.3.1.85, 2.3.1.86, 2.3.1.179, 2.3.1.-, 2.3.1.38, 2.3.1.41
   Acyl carrier protein + Acetyl-CoA → Acetyl-ACP + Coenzyme A  (cytosol)
   Genes: SYNPCC7942_RS07445
   KEGG R01624; MetaNetX MNXR95376

5. Beta-ketoacyl-ACP synthase (2) (KAS15), EC 2.3.1.180
   Acetyl-CoA + H+ + Malonyl-[acyl-carrier protein] → Acetoacetyl-ACP + CO2 + Coenzyme A  (cytosol)
   Genes: SYNPCC7942_RS07445
   KEGG R10707; MetaNetX MNXR100913

Genes: SYNPCC7942_RS07445, SYNPCC7942_RS02730, SYNPCC7942_RS07450, SYNPCC7942_RS07060, SYNPCC7942_RS08145, SYNPCC7942_RS09925, SYNPCC7942_RS13030